Ubiquinone and other terpenoid-quinone biosynthesis in Escherichia coli MA6
Subsystem of AGORA2 Escherichia coli MA6, a genome-scale metabolic model of Escherichia coli MA6, version 2.01. It holds 28 reactions and 18 genes.

reaction | equation | compartment | EC | gene rule | PMID
2OMMBOX: oxidoreductase | 2-Octaprenyl-3-methyl-6-methoxy-1,4-benzoquinone + Nicotinamide adenine dinucleotide phosphate - reduced + O2 => Water + Nicotinamide adenine dinucleotide phosphate + 2-Octaprenyl-3-methyl-5-hydroxy-6-methoxy-1,4-benzoquinone | cytosol | 1.14.13.- | 1005557.3.1153_16.peg | -
DMQMT2: 3-demethylubiquinone-9 3-o-methyltransferase | S-Adenosyl-L-methionine + 2-Octaprenyl-3-methyl-5-hydroxy-6-methoxy-1,4-benzoquinone <=> S-Adenosyl-L-homocysteine + Ubiquinone-8 | cytosol | 2.1.1.64 | 1005557.3.3329_11.peg or 1005557.3.3329_11.peg | -
AMMQT72: S-adenosylmethione,2-demthylmenaquinone methyltransferase (menaquinone 7) | S-Adenosyl-L-homocysteine + Menaquinol 7 + Nicotinamide adenine dinucleotide phosphate => 2-Demethylmenaquinone 7 + S-Adenosyl-L-methionine + Nicotinamide adenine dinucleotide phosphate - reduced | cytosol | - | - | -
DHNAOT7: 1,4-dihydroxy-2-naphthoate polyprenyltransferase | 2-Demethylmenaquinone 7 + Carbon dioxide + Nicotinamide adenine dinucleotide - reduced + Diphosphate => 1,4-Dihydroxy-2-naphthoate + all-trans-Heptaprenyl diphosphate + Nicotinamide adenine dinucleotide | cytosol | 2.5.1.74 | - | -
DHNAOPT: 1,4-dihydroxy-2-naphthoate octaprenyltransferase (EC 2.5.1.74) | 1,4-Dihydroxy-2-naphthoate + Phytyl diphosphate <=> Carbon dioxide + Demethylphylloquinone + proton + Diphosphate | cytosol | 2.5.1.74 | WP_001308187.1 | -
DHNAOT: 1,4-dihydroxy-2-naphthoate octaprenyltransferase | 1,4-Dihydroxy-2-naphthoate + all-trans-Octaprenyl diphosphate => 2-Demethylmenaquinone 8 + Carbon dioxide + proton + Diphosphate | cytosol | - | 1005557.3.5177.peg | -
AMMQT8r: S-adenosylmethione:2-demthylmenaquinone methyltransferase (menaquinone 8) | 2-Demethylmenaquinone 8 + S-Adenosyl-L-methionine <=> S-Adenosyl-L-homocysteine + proton + Menaquinone 8 | cytosol | - | 1005557.3.5068.peg | -
DHNAOT4: 1,4-dihydroxy-2-naphthoate octaprenyltransferase | 1,4-Dihydroxy-2-naphthoate + proton + all-trans-Octaprenyl diphosphate => 2-Demethylmenaquinol 8 + Carbon dioxide + Diphosphate | cytosol | 2.5.1.74 | WP_001308187.1 | -
AMMQLT8: S-adenosylmethione:2-demthylmenaquinole methyltransferase (menaquinone 8) | 2-Demethylmenaquinol 8 + S-Adenosyl-L-methionine => S-Adenosyl-L-homocysteine + proton + Menaquinol 8 | cytosol | 2.1.1.163 | - | -
DMQMT: 3-Dimethylubiquinonol 3-methyltransferase | 2-Octaprenyl-3-methyl-5-hydroxy-6-methoxy-1,4-benzoquinol + S-Adenosyl-L-methionine => S-Adenosyl-L-homocysteine + proton + Ubiquinol-8 | cytosol | 2.1.1.64 | - | -
OHPHM: 2-octaprenyl-6-hydroxyphenol methylase | 2-Octaprenyl-6-hydroxyphenol + S-Adenosyl-L-methionine => 2-Octaprenyl-6-methoxyphenol + S-Adenosyl-L-homocysteine + proton | cytosol | 2.1.1.222, 2.1.1.64 | 1005557.3.3329_11.peg or 1005557.3.3329_11.peg | -
2OMPHH: 2-octaprenyl-6-methoxyphenol hydroxylase | 2-Octaprenyl-6-methoxyphenol + O2 => 2-Octaprenyl-6-methoxy-1,4-benzoquinone + Water | cytosol | 1.14.13.- | 1005557.3.4041.peg | -
OMPHHX3: 2-octaprenyl-6-methoxyphenol hydroxylase (anaerobic) | 2-Octaprenyl-6-methoxyphenol + 2 ATP + 3 Water + Nicotinamide adenine dinucleotide => 2-Octaprenyl-6-methoxy-1,4-benzoquinol + 2 ADP + 3 proton + Nicotinamide adenine dinucleotide - reduced + 2 hydrogenphosphate | cytosol | 1.14.13.- | - | -
OMBZLM: 2-Octaprenyl-6-methoxy-benzoquinol methylase | 2-Octaprenyl-6-methoxy-1,4-benzoquinol + S-Adenosyl-L-methionine => 2-Octaprenyl-3-methyl-6-methoxy- 1,4-benzoquinol + S-Adenosyl-L-homocysteine + proton | cytosol | 2.1.1.201 | - | -
OMMBLHX3: 2-Octaprenyl-3-methyl-6-methoxy-1,4-benzoquinol hydroxylase (anaerobic) | 2-Octaprenyl-3-methyl-6-methoxy- 1,4-benzoquinol + 2 ATP + 3 Water + Nicotinamide adenine dinucleotide => 2-Octaprenyl-3-methyl-5-hydroxy-6-methoxy-1,4-benzoquinol + 2 ADP + 3 proton + Nicotinamide adenine dinucleotide - reduced + 2 hydrogenphosphate | cytosol | 1.14.13.- | - | -
CHRPL: Chorismate pyruvate lyase | chorismate => 4-hydroxybenzoate + Pyruvate | cytosol | 4.1.3.40 | 1005557.3.5291_1.peg | -
HBZOPT: Hydroxybenzoate octaprenyltransferase | 4-hydroxybenzoate + all-trans-Octaprenyl diphosphate => 3-Octaprenyl-4-hydroxybenzoate + Diphosphate | cytosol | 2.5.1.39 | 1005557.3.5292_4.peg | -
OPHBDC: Octaprenyl-hydroxybenzoate decarboxylase | 3-Octaprenyl-4-hydroxybenzoate + proton => 2-Octaprenylphenol + Carbon dioxide | cytosol | 4.1.1.- | 1005557.3.5076_6.peg | -
OPHHX3: 2-Octaprenylphenol hydroxylase (anaerobic) | 2-Octaprenylphenol + 2 ATP + 3 Water + Nicotinamide adenine dinucleotide => 2-Octaprenyl-6-hydroxyphenol + 2 ADP + 3 proton + Nicotinamide adenine dinucleotide - reduced + 2 hydrogenphosphate | cytosol | - | - | -
2S6HCC: 2 succinyl 6 hydroxy 2 4 cyclohexadiene 1 carboxylate synthase | 2-Oxoglutarate + proton + Isochorismate <=> 2-Succinyl-6-hydroxy-2,4-cyclohexadiene-1-carboxylate + Carbon dioxide + Pyruvate | cytosol | 4.2.99.20, 2.2.1.9 | - | -
SUCBZS: O-succinylbenzoate-CoA synthase | 2-Succinyl-6-hydroxy-2,4-cyclohexadiene-1-carboxylate => Water + o-Succinylbenzoate | cytosol | 4.2.1.- | 1005557.3.3363.peg | -
SUCBZL: o-succinylbenzoate-CoA ligase | ATP + Coenzyme A + o-Succinylbenzoate => AMP + Diphosphate + O-Succinylbenzoyl-CoA | cytosol | 6.2.1.26 | 1005557.3.3362.peg | -
DHNAS: 1,4-dihydroxy-2-naphthoyl-CoA synthase | proton + O-Succinylbenzoyl-CoA => 1,4-Dihydroxy-2-naphthoyl-CoA + Water | cytosol | - | BE28_RS09530 | -
NCOAH: 1,4-dihydroxy-2-naphthoyl-CoA hydrolase | 1,4-Dihydroxy-2-naphthoyl-CoA + Water => Coenzyme A + 1,4-Dihydroxy-2-naphthoate + proton | cytosol | - | 1005557.3.2586.peg | -
NPHS: naphthoate synthase | O-Succinylbenzoyl-CoA => Coenzyme A + 1,4-Dihydroxy-2-naphthoate | cytosol | 4.1.3.36 | 1005557.3.3364.peg | -
ICHORS: isochorismate synthase | chorismate <=> Isochorismate | cytosol | 5.4.99.6 | 1005557.3.1077.peg or 1005557.3.3367.peg | -
SEPHCHS: 2-succinyl-5-enolpyruvyl-6-hydroxy-3-cyclohexene-1-carboxylic-acid synthase | 2-Oxoglutarate + proton + Isochorismate => 2-Succinyl-5-enolpyruvyl-6-hydroxy-3-cyclohexene-1-carboxylate + Carbon dioxide | cytosol | 2.2.1.9 | 1005557.3.3366.peg | -
SHCHCS3: 2-succinyl-6-hydroxy-2,4-cyclohexadiene-1-carboxylate synthase | 2-Succinyl-5-enolpyruvyl-6-hydroxy-3-cyclohexene-1-carboxylate => 2-Succinyl-6-hydroxy-2,4-cyclohexadiene-1-carboxylate + Pyruvate | cytosol | 4.2.99.20 | 1005557.3.3365.peg | -

Genes: 1005557.3.1153_16.peg, 1005557.3.4041.peg, 1005557.3.5068.peg, 1005557.3.5291_1.peg, WP_001308187.1, 1005557.3.5177.peg, BE28_RS09530, 1005557.3.3329_11.peg, 1005557.3.5292_4.peg, 1005557.3.1077.peg, 1005557.3.3367.peg, 1005557.3.2586.peg, 1005557.3.3364.peg, 1005557.3.5076_6.peg, 1005557.3.3366.peg, 1005557.3.3365.peg, 1005557.3.3362.peg, 1005557.3.3363.peg